Cardiolipin Biosynthesis CL(16:0/19:0/i-22:0/i-24:0) (SMP0206908)

Organism: Homo sapiens
Category: Metabolic

Description
Cardiolipin (CL) is an important component of the inner mitochondrial membrane where it constitutes about 20% of the total lipid composition. It is essential for the optimal function of numerous enzymes that are involved in mitochondrial energy metabolism (Wikipedia). Cardiolipin biosynthesis occurs mainly in the mitochondria, but there also exists an alternative synthesis route for CDP-diacylglycerol that takes place in the endoplasmic reticulum. This second route may supplement this pathway. All membrane-localized enzymes are coloured dark green in the image. First, dihydroxyacetone phosphate (or glycerone phosphate) from glycolysis is used by the cytosolic enzyme glycerol-3-phosphate dehydrogenase [NAD(+)] to synthesize sn-glycerol 3-phosphate. Second, the mitochondrial outer membrane enzyme glycerol-3-phosphate acyltransferase esterifies an acyl-group to the sn-1 position of sn-glycerol 3-phosphate to form 1-acyl-sn-glycerol 3-phosphate (lysophosphatidic acid or LPA). Third, the enzyme 1-acyl-sn-glycerol-3-phosphate acyltransferase converts LPA into phosphatidic acid (PA or 1,2-diacyl-sn-glycerol 3-phosphate) by esterifying an acyl-group to the sn-2 position of the glycerol backbone. PA is then transferred to the inner mitochondrial membrane to continue cardiolipin synthesis. Fourth, magnesium-dependent phosphatidate cytidylyltransferase catalyzes the conversion of PA into CDP-diacylglycerol. Fifth, CDP-diacylglycerol--glycerol-3-phosphate 3-phosphatidyltransferase synthesizes phosphatidylglycerophosphate (PGP). Sixth, phosphatidylglycerophosphatase and protein-tyrosine phosphatase dephosphorylates PGP to form phosphatidylglycerol (PG). Last, cardiolipin synthase catalyzes the synthesis of cardiolipin by transferring a phosphatidyl group from a second CDP-diacylglycerol to PG. It requires a divalent metal cation cofactor.

References
PMID 16678169, PMID 21173190, PMID 22409430, PMID 16460752, PMID 24549054, PMID 7772607, PMID 14702039, PMID 17974005